Path2Models BMID000000141725: Citrate cycle (TCA cycle)
Organism: Borrelia burgdorferi (strain ATCC 35210 / B31 / CIP 102532 / DSM 4680)
1 reaction.
The model assigns no subsystems; reactions are grouped by the KEGG pathway of their KEGG reaction, so a group may be only a fragment of its pathway. Arrows are two-way because the pipeline did not curate directions.

- H(+) + CO(2) + reduced ferredoxin + acetyl-CoA(4-) <-> CoA + oxidized ferredoxin + pyruvate in the intracellular. pyruvate:ferredoxin 2-oxidoreductase (CoA-acetylating) (EC 1.2.7.-, 1.2.7.1), no gene assigned. KEGG R01196.